bin2.fa_assembly.RAST.mdl (vicru93/Community-scale-metabolic-modelling-in-AD): Cofactor and Prosthetic Group Biosynthesis
Organism: an organism or community that the file does not name
5 reactions.
The model file names no subsystems; reactions are grouped by the subsystem or pathway that their identifiers have in BiGG, VMH, KEGG or MetaCyc, so a group may be only a fragment of its pathway.

reaction | equation | compartment | EC | gene rule | PMID
2-octaprenyl-6-methoxyphenol hydroxylase (anaerobic) | 2-Octaprenyl-6-methoxyphenol + 3 H2O + 2 ATP + NAD → 2-Octaprenyl-6-methoxy-1,4-benzoquinol + NADH + 2 ADP + 2 Phosphate + 3 H+ | cytosol | - | - | -
protoporphyrinogen oxidase (anaerobic) | ProtoporphyrinogenIX + 3 Fumarate → Protoporphyrin + 3 Succinate | cytosol | 1.3.3.4 | - | -
S-adenosylmethione:2-demethylmenaquinone methyltransferase | S-Adenosyl-L-methionine + 2-Demethylmenaquinone 8 → S-Adenosyl-homocysteine + H+ + Menaquinone 8 | cytosol | - | - | -
2-Octaprenyl-3-methyl-6-methoxy-1,4-benzoquinol hydroxylase (anaerobic) | 2-Octaprenyl3-methyl-6-methoxy- 1,4-benzoquinol + 3 H2O + 2 ATP + NAD → NADH + 2 ADP + 2 Phosphate + 3 H+ + 2-Octaprenyl-3-methyl-5-hydroxy-6-methoxy-1,4-benzoquinol | cytosol | - | - | -
2-Octaprenylphenol hydroxylase (anaerobic) | 2-Octaprenylphenol + 3 H2O + 2 ATP + NAD → 2-Octaprenyl-6-hydroxyphenol + NADH + 2 ADP + 2 Phosphate + 3 H+ | cytosol | - | - | -